Rhizobium_leguminosarum_2A1_SEED_model (elenagasl/regolith-fertilization-models): Reactions with no subsystem (part 1 of 3)
Organism: Rhizobium leguminosarum
412 reactions and 391 genes.

1. N-Acyl-L-aspartate amidohydrolase (rxn00390_c0), EC 3.5.1.15
   H2O + N-Acyl-L-aspartate <-> L-Aspartate + Carboxylic acid  (cytosol_0)
   Genes: fig|384.1066.peg.4977

2. aminopeptidase (rxn12637_c0), EC 3.4.13.18
   H2O + gly-asp-L <-> Glycine + L-Aspartate  (cytosol_0)
   Genes: (fig|384.1066.peg.5326 or fig|384.1066.peg.7756 or fig|384.1066.peg.3654) or fig|384.1066.peg.3158 or (fig|384.1066.peg.3012 or fig|384.1066.peg.3011) or fig|384.1066.peg.1587

3. Gly-Phe aminopeptidase (rxn12846_c0), EC 3.4.11.2
   H2O + Gly-Phe <-> Glycine + L-Phenylalanine  (cytosol_0)
   Genes: (fig|384.1066.peg.7756 or fig|384.1066.peg.3654 or fig|384.1066.peg.5326) or fig|384.1066.peg.3158 or (fig|384.1066.peg.3011 or fig|384.1066.peg.3012) or fig|384.1066.peg.1587

4. aminopeptidase (rxn12641_c0), EC 3.4.13.18
   H2O + L-alanylglycine <-> Glycine + L-Alanine  (cytosol_0)
   Genes: (fig|384.1066.peg.5326 or fig|384.1066.peg.3654 or fig|384.1066.peg.7756) or fig|384.1066.peg.3158 or (fig|384.1066.peg.3011 or fig|384.1066.peg.3012) or fig|384.1066.peg.1587

5. Gly-Try aminopeptidase (rxn12847_c0), EC 3.4.11.2
   H2O + Gly-Tyr <-> Glycine + L-Tyrosine  (cytosol_0)
   Genes: (fig|384.1066.peg.7756 or fig|384.1066.peg.3654 or fig|384.1066.peg.5326) or fig|384.1066.peg.3158 or (fig|384.1066.peg.3012 or fig|384.1066.peg.3011) or fig|384.1066.peg.1587

6. aminopeptidase (rxn12646_c0), EC 3.4.13.18
   H2O + Gly-Gln <-> Glycine + L-Glutamine  (cytosol_0)
   Genes: (fig|384.1066.peg.5326 or fig|384.1066.peg.3654 or fig|384.1066.peg.7756) or fig|384.1066.peg.3158 or (fig|384.1066.peg.3011 or fig|384.1066.peg.3012) or fig|384.1066.peg.1587

7. Gly-Cys aminopeptidase (rxn12844_c0), EC 3.4.11.2
   H2O + Gly-Cys <-> Glycine + L-Cysteine  (cytosol_0)
   Genes: (fig|384.1066.peg.5326 or fig|384.1066.peg.3654 or fig|384.1066.peg.7756) or fig|384.1066.peg.3158 or (fig|384.1066.peg.3011 or fig|384.1066.peg.3012) or fig|384.1066.peg.1587

8. methionyl aminopeptidase (rxn12634_c0)
   H2O + gly-glu-L <-> L-Glutamate + Glycine  (cytosol_0)
   Genes: (fig|384.1066.peg.5326 or fig|384.1066.peg.7756 or fig|384.1066.peg.3654) or fig|384.1066.peg.3158 or (fig|384.1066.peg.3012 or fig|384.1066.peg.3011) or fig|384.1066.peg.1587

9. 10-Formyltetrahydrofolate:L-glutamate ligase (ADP-forming) (rxn01210_c0), EC 6.3.2.12, 6.3.2.17
   ATP + L-Glutamate + 10-Formyltetrahydrofolate -> ADP + Phosphate + H+ + 10-Formyl-THF-L-glutamate  (cytosol_0)
   Genes: fig|384.1066.peg.1335 and fig|384.1066.peg.1335

10. methionyl aminopeptidase (rxn12640_c0)
   H2O + ala-L-glu-L <-> L-Glutamate + L-Alanine  (cytosol_0)
   Genes: (fig|384.1066.peg.7756 or fig|384.1066.peg.3654 or fig|384.1066.peg.5326) or fig|384.1066.peg.3158 or (fig|384.1066.peg.3012 or fig|384.1066.peg.3011) or fig|384.1066.peg.1587

11. 4-Hydroxy-L-glutamate:2-oxoglutarate aminotransferase (rxn02339_c0), EC 2.6.1.23
   2-Oxoglutarate + 4-Hydroxy-L-glutamate <-> L-Glutamate + 4-Hydroxy-2-oxoglutarate  (cytosol_0)
   Genes: fig|384.1066.peg.2983 or fig|384.1066.peg.7034 or fig|384.1066.peg.5183 or fig|384.1066.peg.6612 or fig|384.1066.peg.4214 or fig|384.1066.peg.21 or fig|384.1066.peg.105 or fig|384.1066.peg.1027 or fig|384.1066.peg.4943 or fig|384.1066.peg.8025 or fig|384.1066.peg.3692 or fig|384.1066.peg.6272 or fig|384.1066.peg.6779

12. gamma glutamyltranspeptidase family protein (rxn02792_c0), EC 2.3.2.2
   L-Glutamate + H+ + L-3-Cyanoalanine -> H2O + CO2 + gamma-Glutamyl-3-aminopropiononitrile  (cytosol_0)
   Genes: fig|384.1066.peg.5915 or fig|384.1066.peg.7952 or fig|384.1066.peg.253 or fig|384.1066.peg.1140 or fig|384.1066.peg.1141

13. ATP:L-glutamate 1-phosphotransferase (rxn00181_c0), EC 2.7.2.13
   ATP + L-Glutamate + H+ <-> ADP + L-Glutamyl 1-phosphate  (cytosol_0)
   Genes: fig|384.1066.peg.5873

14. GramNegativeBiomass auto biomass (bio1)
   0.127801 L-Methionine + 0.00309647 Pyridoxal phosphate + 0.00309647 GSH + 0.0125701 TTP + 0.0250106 Bactoprenyl diphosphate + 0.200831 L-Asparagine + 0.00309647 10-Formyltetrahydrofolate + 0.352233 L-Valine + 0.375389 L-Leucine + 0.00309647 Tetrahydrofolate + 0.00309647 Riboflavin + 0.0125701 dATP + DNA replication + 0.120677 L-Tyrosine + 0.246697 L-Arginine + 35.5403 H2O + 0.010648 Dianteisoheptadecanoylphosphatidylglycerol + 0.00309647 Mn2+ + 0.0841036 CTP + 0.50987 Glycine + 0.00309647 ACP + 0.211073 L-Threonine + 0.00309647 NAD + 0.00309647 Calomide + 0.0472019 L-Tryptophan + 0.00309647 2-Demethylmenaquinone 8 + 0.00309647 Putrescine + 0.00309647 Ubiquinone-8 + 0.00309647 FAD + 0.00309647 Cl- + 0.285438 L-Lysine + 0.219088 L-Glutamate + 0.00309647 S-Adenosyl-L-methionine + 0.0792636 L-Histidine + 0.0250106 core oligosaccharide lipid A + Protein biosynthesis + 0.00309647 Sulfate + 0.010648 Diisoheptadecanoylphosphatidylglycerol + 0.00309647 Co2+ + 0.010648 Stearoylcardiolipin (B. subtilis) + 0.0194677 dCTP + 0.0250106 Peptidoglycan polymer (n subunits) + 0.00309647 Ca2+ + 0.00309647 fe3 + RNA transcription + 0.010648 phosphatidylethanolamine dioctadecanoyl + 0.00309647 Siroheme + 0.219088 L-Glutamine + 0.0761465 L-Cysteine + 0.00309647 NADP + 0.010648 Phosphatidylglycerol dioctadecanoyl + 0.010648 Diisoheptadecanoylphosphatidylethanolamine + 0.00309647 TPP + 0.00309647 Mg + 0.427934 L-Alanine + 0.00309647 5-Methyltetrahydrofolate + 0.184355 L-Proline + 0.00309647 Cu2+ + 0.010648 Anteisoheptadecanoylcardiolipin (B. subtilis) + 0.00309647 CoA + 0.00309647 K+ + 0.200831 L-Aspartate + 0.0194677 dGTP + 0.135407 GTP + 0.0908319 UTP + 0.00309647 Spermidine + 40.1102 ATP + 0.010648 Dianteisoheptadecanoylphosphatidylethanolamine + 0.00309647 Zn2+ + 0.00309647 Menaquinone 8 + 0.241799 L-Isoleucine + 0.00309647 Fe2+ + 0.00309647 Heme + 0.154519 L-Phenylalanine + 0.179456 L-Serine + 0.010648 Isoheptadecanoylcardiolipin (B. subtilis) -> 0.0250106 Peptidoglycan polymer (n-1 subunits) + 39.9969 Phosphate + 40 ADP + 40 H+ + Biomass + 0.484594 PPi + 0.00309647 Cobinamide + 0.00309647 apo-ACP + 0.00309647 Dimethylbenzimidazole  (cytosol_0)

15. Teichoic acid (glucose substituted) export (rxn10195_c0), EC 3.6.3.40
   Prenol-45n teichoic acid-glucose substituted + Peptidoglycan polymer (n-1 subunits) <-> H+ + Undecaprenylphosphate + glycerol teichoic acid (n=45), linked, glucose substituted  (cytosol_0)
   Genes: fig|384.1066.peg.2259 and unknown gene

16. Teichoic acid (unsubstituted) export (rxn10194_c0), EC 3.6.3.40
   Prenol-45n teichoic acid + Peptidoglycan polymer (n-1 subunits) <-> H+ + Undecaprenylphosphate + glycerol teichoic acid (n=45), linked, unsubstituted  (cytosol_0)
   Genes: unknown gene and fig|384.1066.peg.2259

17. Teichoic acid (D-alanine substituted) export (rxn10196_c0), EC 3.6.3.40
   Prenol-45n teichoic acid-alanine substituted + Peptidoglycan polymer (n-1 subunits) <-> H+ + Undecaprenylphosphate + glycerol teichoic acid (n=45), linked, D-ala substituted  (cytosol_0)
   Genes: fig|384.1066.peg.2259 and unknown gene

18. Peptidoglycan subunit synthesis (rxn10199_c0)
   Undecaprenyl-diphospho-N-acetylmuramoyl--N-acetylglucosamine-L-ala-D-glu-meso-2-6-diaminopimeloyl-D-ala-D-ala + Peptidoglycan polymer (n-1 subunits) <-> Bactoprenyl diphosphate + Peptidoglycan polymer (n subunits)  (cytosol_0)
   Genes: fig|384.1066.peg.3374 or fig|384.1066.peg.1478 or fig|384.1066.peg.2653 or fig|384.1066.peg.2948 or fig|384.1066.peg.649

19. methionyl aminopeptidase (rxn12644_c0)
   H2O + ala-L-Thr-L <-> L-Alanine + L-Threonine  (cytosol_0)
   Genes: (fig|384.1066.peg.7756 or fig|384.1066.peg.3654 or fig|384.1066.peg.5326) or fig|384.1066.peg.3158 or (fig|384.1066.peg.3012 or fig|384.1066.peg.3011) or fig|384.1066.peg.1587

20. aminopeptidase (rxn12639_c0), EC 3.4.13.18
   H2O + Ala-Gln <-> L-Alanine + L-Glutamine  (cytosol_0)
   Genes: (fig|384.1066.peg.5326 or fig|384.1066.peg.3654 or fig|384.1066.peg.7756) or fig|384.1066.peg.3158 or (fig|384.1066.peg.3011 or fig|384.1066.peg.3012) or fig|384.1066.peg.1587

21. aminopeptidase (rxn12633_c0), EC 3.4.13.18
   H2O + ala-L-asp-L <-> L-Alanine + L-Aspartate  (cytosol_0)
   Genes: (fig|384.1066.peg.7756 or fig|384.1066.peg.3654 or fig|384.1066.peg.5326) or fig|384.1066.peg.3158 or (fig|384.1066.peg.3012 or fig|384.1066.peg.3011) or fig|384.1066.peg.1587

22. aminopeptidase (rxn12642_c0), EC 3.4.13.18
   H2O + Ala-His <-> L-Alanine + L-Histidine  (cytosol_0)
   Genes: (fig|384.1066.peg.7756 or fig|384.1066.peg.3654 or fig|384.1066.peg.5326) or fig|384.1066.peg.3158 or (fig|384.1066.peg.3011 or fig|384.1066.peg.3012) or fig|384.1066.peg.1587

23. methionyl aminopeptidase (rxn12636_c0)
   H2O + H+ + met-L-ala-L <-> L-Alanine + L-Methionine  (cytosol_0)
   Genes: (fig|384.1066.peg.3654 or fig|384.1066.peg.7756 or fig|384.1066.peg.5326) or fig|384.1066.peg.3158 or (fig|384.1066.peg.3011 or fig|384.1066.peg.3012) or fig|384.1066.peg.1587

24. aminopeptidase (rxn12635_c0), EC 3.4.13.18
   H2O + Gly-Met <-> Glycine + L-Methionine  (cytosol_0)
   Genes: (fig|384.1066.peg.7756 or fig|384.1066.peg.3654 or fig|384.1066.peg.5326) or fig|384.1066.peg.3158 or (fig|384.1066.peg.3011 or fig|384.1066.peg.3012) or fig|384.1066.peg.1587

25. Gly-Leu aminopeptidase (rxn12845_c0), EC 3.4.11.2
   H2O + Gly-Leu <-> Glycine + L-Leucine  (cytosol_0)
   Genes: (fig|384.1066.peg.5326 or fig|384.1066.peg.3654 or fig|384.1066.peg.7756) or fig|384.1066.peg.3158 or (fig|384.1066.peg.3012 or fig|384.1066.peg.3011) or fig|384.1066.peg.1587

26. Glycodeoxycholate amidohydrolase (rxn03094_c0), EC 3.5.1.24
   H2O + Glycodeoxycholate <-> Glycine + Deoxycholate  (cytosol_0)
   Genes: fig|384.1066.peg.3373

27. methionyl aminopeptidase (rxn12645_c0)
   H2O + gly-asn-L <-> Glycine + L-Asparagine  (cytosol_0)
   Genes: (fig|384.1066.peg.5326 or fig|384.1066.peg.3654 or fig|384.1066.peg.7756) or fig|384.1066.peg.3158 or (fig|384.1066.peg.3011 or fig|384.1066.peg.3012) or fig|384.1066.peg.1587

28. Taurodeoxycholate amidohydrolase (rxn03095_c0), EC 3.5.1.24
   H2O + Taurodeoxycholate <-> Taurine + Deoxycholate  (cytosol_0)
   Genes: fig|384.1066.peg.3373

29. N(alpha)-Benzyloxycarbonyl-L-leucine urethanehydrolase (rxn01854_c0), EC 3.5.1.64
   H2O + H+ + N(alpha)-Benzyloxycarbonyl-L-leucine <-> CO2 + L-Leucine + Phenylcarbinol  (cytosol_0)
   Genes: fig|384.1066.peg.5960 or fig|384.1066.peg.555

30. Acetyl-CoA:L-histidine N-acetyltransferase (rxn00861_c0), EC 2.3.1.33
   Acetyl-CoA + L-Histidine <-> CoA + H+ + N-Acetyl-L-histidine  (cytosol_0)
   Genes: fig|384.1066.peg.930

31. L-Histidinol:NAD+ oxidoreductase (rxn00859_c0), EC 1.1.1.23
   H2O + 2 NAD + L-Histidinol <-> 2 NADH + 3 H+ + L-Histidine  (cytosol_0)
   Genes: fig|384.1066.peg.2054

32. thiazole phosphate synthesis (rxn09310_c0)
   ATP + L-Tyrosine + L-Cysteine + 1-deoxy-D-xylulose5-phosphate -> H2O + CO2 + PPi + AMP + L-Alanine + 2 H+ + 4-Methyl-5--2-phosphoethyl-thiazole + 4-Hydroxy-benzylalcohol  (cytosol_0)
   Genes: fig|384.1066.peg.4183 and unknown gene and (fig|384.1066.peg.7156 or fig|384.1066.peg.6732) and unknown genes

33. O-Succinyl-L-homoserine succinate-lyase (adding cysteine) (rxn01816_c0), EC 2.5.1.48
   Succinate + H+ + Cystathionine <-> L-Cysteine + O-Succinyl-L-homoserine  (cytosol_0)
   Genes: fig|384.1066.peg.429

34. L phenylalanine tetrahydrobiopterin oxygen oxidoreductase4 hydroxylating (rxn04989_c0), EC 1.14.16.1
   O2 + L-Phenylalanine + Tetrahydrobiopterin -> L-Tyrosine + 4a-Hydroxytetrahydrobiopterin  (cytosol_0)
   Genes: fig|384.1066.peg.3492

35. 4a-hydroxytetrahydrobiopterin hydro-lyase (rxn03236_c0), EC 4.2.1.96
   4a-Hydroxytetrahydrobiopterin <-> H2O + Dihydrobiopterin  (cytosol_0)
   Genes: fig|384.1066.peg.1085

36. Steryl-ester acylhydrolase (rxn06099_c0), EC 3.1.1.13
   H2O + Steryl ester <-> Carboxylic acid + H+ + Sterol  (cytosol_0)
   Genes: fig|384.1066.peg.45 or fig|384.1066.peg.6121 or fig|384.1066.peg.7148 or fig|384.1066.peg.8018

37. Acyl-CoA hydrolase (rxn05824_c0), EC 3.1.2.18, 3.1.2.19, 3.1.2.20
   H2O + Acyl-CoA <-> CoA + Carboxylic acid + 2 H+  (cytosol_0)
   Genes: fig|384.1066.peg.4572

38. rxn07056 (rxn07056_c0), EC 3.5.1.1, 3.5.1.12, 3.5.1.19
   H2O + Amide <-> NH3 + Carboxylic acid  (cytosol_0)
   Genes: fig|384.1066.peg.2445

39. FACOAL160(ISO) (rxn05250_c0), EC 6.2.1.3
   ATP + CoA + fa6 -> PPi + AMP + fa6coa  (cytosol_0)
   Genes: fig|384.1066.peg.2468 or fig|384.1066.peg.7904 or fig|384.1066.peg.7903 or fig|384.1066.peg.1909

40. 14-methyl-pentadecanoyl-ACP:[acyl-carrier-protein] transferase (rxn05456_c0), EC 2.3.1.0
   CoA + 2 H+ + 14-methyl-pentadecanoyl-ACP <-> fa6coa + ACP  (cytosol_0)
   Genes: fig|384.1066.peg.3144

41. Acyl carrier protein acetyltransferase (rxn05457_c0)
   CoA + Myristoyl-ACP <-> Myristoyl-CoA + ACP  (cytosol_0)
   Genes: fig|384.1066.peg.3144

42. stearyl-ACP:[acyl-carrier-protein] transferase (rxn05459_c0), EC 2.3.1.3
   CoA + H+ + Octodecanoyl-ACP <-> strcoa + ACP  (cytosol_0)
   Genes: fig|384.1066.peg.3144

43. 13-methyl-tetra-decanoyl-ACP:[acyl-carrier-protein] transferase (rxn05453_c0), EC 2.3.1.0
   CoA + 2 H+ + 13-methyl-tetra-decanoyl-ACP <-> fa3coa + ACP  (cytosol_0)
   Genes: fig|384.1066.peg.3144

44. 2-methylbutanoyl-CoA:[acyl-carrier-protein] transferase (rxn05358_c0), EC 2.3.1.0
   2-Methylbutyryl-CoA + ACP <-> CoA + H+ + 2-methylbutyryl-ACP  (cytosol_0)
   Genes: fig|384.1066.peg.3144

45. 4-methyl-3-oxo-hexanoyl-ACP:malonyl-[acyl-carrier-protein] C-acyltransferase (decarboxylating) (rxn05359_c0), EC 2.3.1.0
   Malonyl-acyl-carrierprotein- + 2-methylbutyryl-ACP -> CO2 + ACP + 4-methyl-3-oxo-hexanoyl-ACP  (cytosol_0)
   Genes: (fig|384.1066.peg.3979 or fig|384.1066.peg.6631 or fig|384.1066.peg.4440 or fig|384.1066.peg.3147 or fig|384.1066.peg.4439) and fig|384.1066.peg.3241

46. 2-methylpropionyl-CoA:[acyl-carrier-protein] transferase (rxn05408_c0), EC 2.3.1.0
   Isobutyryl-CoA + ACP <-> CoA + H+ + isobutyryl-ACP  (cytosol_0)
   Genes: fig|384.1066.peg.3144

47. 2-methylpropionyl-ACP:malonyl-[acyl-carrier-protein] C-acyltransferase (decarboxylating) (rxn05409_c0), EC 2.3.1.0
   Malonyl-acyl-carrierprotein- + isobutyryl-ACP -> CO2 + ACP + 4-methyl-3-oxo-pentanoyl-ACP  (cytosol_0)
   Genes: (fig|384.1066.peg.4440 or fig|384.1066.peg.3979 or fig|384.1066.peg.6631 or fig|384.1066.peg.4439 or fig|384.1066.peg.3147) and fig|384.1066.peg.3241

48. 14-methyl-hexa-decanoyl-ACP:[acyl-carrier-protein] transferase (rxn05452_c0), EC 2.3.1.0
   CoA + 2 H+ + 14-methyl-hexa-decanoyl-ACP <-> fa12coa + ACP  (cytosol_0)
   Genes: fig|384.1066.peg.3144

49. anteisoheptadecanoyl-1-acylglycerol-3-phosphate O-acyltransferase (rxn10215_c0), EC 2.3.1.51
   fa12coa + 1-anteisoheptadecanoyl-sn-glycerol 3-phosphate -> 1,2-dianteisoheptadecanoyl-sn-glycerol 3-phosphate + CoA + H+  (cytosol_0)
   Genes: unknown gene

50. anteisoheptadecanoyl-Diacylglycerol kinase (rxn10254_c0), EC 2.7.1.107
   ATP + 1,2-Dianteisoheptadecanoyl-sn-glycerol <-> ADP + 1,2-dianteisoheptadecanoyl-sn-glycerol 3-phosphate  (cytosol_0)
   Genes: fig|384.1066.peg.4396

51. anteisoheptadecanoyl-phosphatidate cytidylyltransferase (rxn10221_c0), EC 2.7.7.41
   CTP + 1,2-dianteisoheptadecanoyl-sn-glycerol 3-phosphate <-> PPi + H+ + CDP-1,2-dianteisoheptadecanoylglycerol  (cytosol_0)
   Genes: fig|384.1066.peg.3773 or fig|384.1066.peg.6214

52. anteisoheptadecanoyl-CDPdiacylglycerol-serine O-phosphatidyltransferase (rxn10227_c0), EC 2.7.8.8
   L-Serine + CDP-1,2-dianteisoheptadecanoylglycerol -> CMP + 2 H+ + Dianteisoheptadecanoylphosphatidylserine  (cytosol_0)
   Genes: fig|384.1066.peg.6781 or fig|384.1066.peg.3110

53. anteisoheptadecanoyl-phosphatidylserine decarboxylase (rxn10233_c0), EC 4.1.1.65
   2 H+ + Dianteisoheptadecanoylphosphatidylserine <-> CO2 + Dianteisoheptadecanoylphosphatidylethanolamine  (cytosol_0)
   Genes: fig|384.1066.peg.3111

54. anteisoheptadecanoyl-CDPdiacylglycerol:sn-glycerol-3-phosphate 3-phosphatidyltransferase (rxn10260_c0), EC 2.7.8.5
   Glycerol-3-phosphate + CDP-1,2-dianteisoheptadecanoylglycerol <-> CMP + Dianteisoheptadecanoylphosphatidylglycerophosphate  (cytosol_0)
   Genes: fig|384.1066.peg.3175

55. anteisoheptadecanoyl-Phosphatidylglycerophosphate phosphohydrolase (rxn10266_c0), EC 3.1.3.27
   H2O + Dianteisoheptadecanoylphosphatidylglycerophosphate -> Phosphate + H+ + Dianteisoheptadecanoylphosphatidylglycerol  (cytosol_0)
   Genes: fig|384.1066.peg.1272

56. anteisoheptadecanoyl-cardiolipin synthase (rxn10338_c0)
   2 Dianteisoheptadecanoylphosphatidylglycerol -> Glycerol + Anteisoheptadecanoylcardiolipin (B. subtilis)  (cytosol_0)
   Genes: unknown gene

57. anteisoheptadecanoyl-glycerol-3-phosphate O-acyltransferase (rxn10206_c0), EC 2.3.1.15
   fa12coa + Glycerol-3-phosphate -> 1-anteisoheptadecanoyl-sn-glycerol 3-phosphate + CoA  (cytosol_0)
   Genes: unknown gene

58. 12-methyl-tetra-decanoyl-ACP:[acyl-carrier-protein] transferase (rxn05451_c0), EC 2.3.1.0
   CoA + 2 H+ + 12-methyl-tetra-decanoyl-ACP <-> fa4coa + ACP  (cytosol_0)
   Genes: fig|384.1066.peg.3144

59. 12-methyl-tridecanoyl-ACP:[acyl-carrier-protein] transferase (rxn05455_c0), EC 2.3.1.0
   CoA + 2 H+ + 12-methyl-tridecanoyl-ACP <-> fa1coa + ACP  (cytosol_0)
   Genes: fig|384.1066.peg.3144

60. 15-methyl-hexa-decanoyl-ACP:[acyl-carrier-protein] transferase (rxn05454_c0), EC 2.3.1.0
   CoA + 2 H+ + 15-methyl-hexa-decanoyl-ACP <-> fa11coa + ACP  (cytosol_0)
   Genes: fig|384.1066.peg.3144

61. isoheptadecanoyl-glycerol-3-phosphate O-acyltransferase (rxn10205_c0), EC 2.3.1.15
   fa11coa + Glycerol-3-phosphate -> CoA + 1-isoheptadecanoyl-sn-glycerol 3-phosphate  (cytosol_0)
   Genes: unknown gene

62. isoheptadecanoyl-1-acylglycerol-3-phosphate O-acyltransferase (rxn10214_c0), EC 2.3.1.51
   1-isoheptadecanoyl-sn-glycerol 3-phosphate + fa11coa -> 1,2-diisoheptadecanoyl-sn-glycerol 3-phosphate + H+ + CoA  (cytosol_0)
   Genes: unknown gene

63. isoheptadecanoyl-Diacylglycerol kinase (rxn10253_c0), EC 2.7.1.107
   ATP + 1,2-Diisoheptadecanoyl-sn-glycerol <-> ADP + 1,2-diisoheptadecanoyl-sn-glycerol 3-phosphate  (cytosol_0)
   Genes: fig|384.1066.peg.4396

64. isoheptadecanoyl-phosphatidate cytidylyltransferase (rxn10220_c0), EC 2.7.7.41
   CTP + 1,2-diisoheptadecanoyl-sn-glycerol 3-phosphate <-> PPi + H+ + CDP-1,2-diisoheptadecanoylglycerol  (cytosol_0)
   Genes: fig|384.1066.peg.3773 or fig|384.1066.peg.6214

65. isoheptadecanoyl-CDPdiacylglycerol-serine O-phosphatidyltransferase (rxn10226_c0), EC 2.7.8.8
   L-Serine + CDP-1,2-diisoheptadecanoylglycerol -> CMP + 2 H+ + Diisoheptadecanoylphosphatidylserine  (cytosol_0)
   Genes: fig|384.1066.peg.3110 or fig|384.1066.peg.6781

66. isoheptadecanoyl-phosphatidylserine decarboxylase (rxn10232_c0), EC 4.1.1.65
   2 H+ + Diisoheptadecanoylphosphatidylserine <-> CO2 + Diisoheptadecanoylphosphatidylethanolamine  (cytosol_0)
   Genes: fig|384.1066.peg.3111

67. isoheptadecanoyl-CDPdiacylglycerol:sn-glycerol-3-phosphate 3-phosphatidyltransferase (rxn10259_c0), EC 2.7.8.5
   Glycerol-3-phosphate + CDP-1,2-diisoheptadecanoylglycerol <-> CMP + Diisoheptadecanoylphosphatidylglycerophosphate  (cytosol_0)
   Genes: fig|384.1066.peg.3175

68. isoheptadecanoyl-Phosphatidylglycerophosphate phosphohydrolase (rxn10265_c0), EC 3.1.3.27
   H2O + Diisoheptadecanoylphosphatidylglycerophosphate -> Phosphate + H+ + Diisoheptadecanoylphosphatidylglycerol  (cytosol_0)
   Genes: fig|384.1066.peg.1272

69. isoheptadecanoyl-cardiolipin synthase (rxn10337_c0)
   2 Diisoheptadecanoylphosphatidylglycerol -> Isoheptadecanoylcardiolipin (B. subtilis) + Glycerol  (cytosol_0)
   Genes: unknown gene

70. 3-methylbutanoyl-CoA:[acyl-carrier-protein] transferase (rxn05383_c0), EC 2.3.1.0
   Isovaleryl-CoA + ACP <-> CoA + H+ + isovaleryl-ACP  (cytosol_0)
   Genes: fig|384.1066.peg.3144

71. 3-methylbutanoyl-ACP:malonyl-[acyl-carrier-protein] C-acyltransferase (decarboxylating) (rxn05384_c0), EC 2.3.1.0
   Malonyl-acyl-carrierprotein- + isovaleryl-ACP -> CO2 + ACP + 5-methyl-3-oxo-hexanoyl-ACP  (cytosol_0)
   Genes: fig|384.1066.peg.3241 and (fig|384.1066.peg.6631 or fig|384.1066.peg.3979 or fig|384.1066.peg.4440 or fig|384.1066.peg.3147 or fig|384.1066.peg.4439)

72. fatty-acyl-ACP synthase (n-C14:0ACP), mitochondrial (rxn09436_c0)
   CO2 + ACP + H2O + Myristoyl-ACP + 2 NADP -> Malonyl-acyl-carrierprotein- + 2 NADPH + Dodecanoyl-ACP + 2 H+  (cytosol_0)
   Genes: unknown gene

73. 7-methyl-octanoyl-ACP:malonyl-[acyl-carrier-protein] C-acyltransferase (decarboxylating) (rxn05392_c0), EC 2.3.1.0
   Malonyl-acyl-carrierprotein- + 7-methyl-octanoyl-ACP -> CO2 + ACP + 9-methyl-3-oxo-decanoyl-ACP  (cytosol_0)
   Genes: (fig|384.1066.peg.6631 or fig|384.1066.peg.3979 or fig|384.1066.peg.4440 or fig|384.1066.peg.3147 or fig|384.1066.peg.4439) and fig|384.1066.peg.3241

74. 9-methyl-3-oxo-decanoyl-ACP:NADP+ oxidoreductase (rxn05393_c0), EC 1.1.1.0
   NADPH + 9-methyl-3-oxo-decanoyl-ACP + H+ -> 9-methyl-3-hydroxy-decanoyl-ACP + NADP  (cytosol_0)
   Genes: unknown gene

75. 9-methyl-3-hydroxy-decanoyl-ACP hydro-lyase (rxn05394_c0), EC 4.2.1.0
   9-methyl-3-hydroxy-decanoyl-ACP -> 9-methyl-trans-dec-2-enoyl-ACP + H2O  (cytosol_0)
   Genes: unknown gene

76. 9-methyl-trans-dec-2-enoyl-ACP:NAD+ oxidoreductase (A-specific) (rxn05441_c0), EC 1.3.1.0
   NADH + H+ + 9-methyl-trans-dec-2-enoyl-ACP -> NAD + 9-methyl-decanoyl-ACP  (cytosol_0)
   Genes: fig|384.1066.peg.2485 or fig|384.1066.peg.1435

77. 9-methyl-decanoyl-ACP:malonyl-[acyl-carrier-protein] C-acyltransferase (decarboxylating) (rxn05396_c0), EC 2.3.1.0
   Malonyl-acyl-carrierprotein- + 9-methyl-decanoyl-ACP -> CO2 + ACP + 11-methyl-3-oxo-dodecanoyl-ACP  (cytosol_0)
   Genes: (fig|384.1066.peg.4440 or fig|384.1066.peg.3979 or fig|384.1066.peg.6631 or fig|384.1066.peg.4439 or fig|384.1066.peg.3147) and fig|384.1066.peg.3241

78. 11-methyl-3-oxo-dodecanoyl-ACP:NADP+ oxidoreductase (rxn05397_c0), EC 1.1.1.0
   NADPH + 11-methyl-3-oxo-dodecanoyl-ACP + H+ -> 11-methyl-3-hydroxy-dodecanoyl-ACP + NADP  (cytosol_0)
   Genes: unknown gene

79. 11-methyl-3-hydroxy-dodecanoyl-ACP hydro-lyase (rxn05398_c0), EC 4.2.1.0
   11-methyl-3-hydroxy-dodecanoyl-ACP -> 11-methyl-trans-dodec-2-enoyl-ACP + H2O  (cytosol_0)
   Genes: unknown gene

80. 11-methyl-trans-dodec-2-enoyl-ACP:NAD+ oxidoreductase (A-specific) (rxn05442_c0), EC 1.3.1.0
   NADH + H+ + 11-methyl-trans-dodec-2-enoyl-ACP -> NAD + 11-methyl-dodecanoyl-ACP  (cytosol_0)
   Genes: fig|384.1066.peg.1435 or fig|384.1066.peg.2485

81. 11-methyl-dodecanoyl-ACP:malonyl-[acyl-carrier-protein] C-acyltransferase (decarboxylating) (rxn05400_c0), EC 2.3.1.0
   Malonyl-acyl-carrierprotein- + 11-methyl-dodecanoyl-ACP -> CO2 + ACP + 13-methyl-3-oxo-tetra-decanoyl-ACP  (cytosol_0)
   Genes: fig|384.1066.peg.3241 and (fig|384.1066.peg.4439 or fig|384.1066.peg.3147 or fig|384.1066.peg.4440 or fig|384.1066.peg.6631 or fig|384.1066.peg.3979)

82. 13-methyl-3-oxo-tetra-decanoyl-ACP:NADP+ oxidoreductase (rxn05401_c0), EC 1.1.1.0
   H+ + NADPH + 13-methyl-3-oxo-tetra-decanoyl-ACP -> NADP + 13-methyl-3-hydroxy-tetra-decanoyl-ACP  (cytosol_0)
   Genes: unknown gene

83. 13-methyl-3-hydroxy-tetra-decanoyl-ACP hydro-lyase (rxn05402_c0), EC 4.2.1.0
   13-methyl-3-hydroxy-tetra-decanoyl-ACP -> H2O + 13-methyl-trans-tetra-dec-2-enoyl-ACP  (cytosol_0)
   Genes: unknown gene

84. 13-methyl-trans-tetra-dec-2-enoyl-ACP:NAD+ oxidoreductase (A-specific) (rxn05443_c0), EC 1.3.1.0
   NADH + H+ + 13-methyl-trans-tetra-dec-2-enoyl-ACP -> NAD + 13-methyl-tetra-decanoyl-ACP  (cytosol_0)
   Genes: fig|384.1066.peg.1435 or fig|384.1066.peg.2485

85. 13-methyl-tetra-decanoyl-ACP:malonyl-[acyl-carrier-protein] C-acyltransferase (decarboxylating) (rxn05404_c0), EC 2.3.1.0
   Malonyl-acyl-carrierprotein- + 13-methyl-tetra-decanoyl-ACP -> CO2 + ACP + 15-methyl-3-oxo-hexa-decanoyl-ACP  (cytosol_0)
   Genes: fig|384.1066.peg.3241 and (fig|384.1066.peg.4440 or fig|384.1066.peg.3979 or fig|384.1066.peg.6631 or fig|384.1066.peg.4439 or fig|384.1066.peg.3147)

86. 15-methyl-3-oxo-hexa-decanoyl-ACP:NADP+ oxidoreductase (rxn05405_c0), EC 1.1.1.0
   15-methyl-3-oxo-hexa-decanoyl-ACP + NADPH + H+ -> 15-methyl-3-hydroxy-hexa-decanoyl-ACP + NADP  (cytosol_0)
   Genes: unknown gene

87. 15-methyl-3-hydroxy-hexa-decanoyl-ACP hydro-lyase (rxn05406_c0), EC 4.2.1.0
   15-methyl-3-hydroxy-hexa-decanoyl-ACP -> H2O + 15-methyl-trans-hexa-dec-2-enoyl-ACP  (cytosol_0)
   Genes: unknown gene

88. 15-methyl-trans-hexa-dec-2-enoyl-ACP:NAD+ oxidoreductase (A-specific) (rxn05444_c0), EC 1.3.1.0
   NADH + H+ + 15-methyl-trans-hexa-dec-2-enoyl-ACP -> NAD + 15-methyl-hexa-decanoyl-ACP  (cytosol_0)
   Genes: fig|384.1066.peg.1435 or fig|384.1066.peg.2485

89. 6-methyl-octanoyl-ACP:malonyl-[acyl-carrier-protein] C-acyltransferase (decarboxylating) (rxn05367_c0), EC 2.3.1.0
   Malonyl-acyl-carrierprotein- + 6-methyl-octanoyl-ACP -> CO2 + ACP + 8-methyl-3-oxo-decanoyl-ACP  (cytosol_0)
   Genes: fig|384.1066.peg.3241 and (fig|384.1066.peg.3979 or fig|384.1066.peg.6631 or fig|384.1066.peg.4440 or fig|384.1066.peg.3147 or fig|384.1066.peg.4439)

90. 8-methyl-3-oxo-decanoyl-ACP:NADP+ oxidoreductase (rxn05368_c0), EC 1.1.1.0
   H+ + NADPH + 8-methyl-3-oxo-decanoyl-ACP -> NADP + 8-methyl-3-hydroxy-decanoyl-ACP  (cytosol_0)
   Genes: unknown gene

91. 8-methyl-3-hydroxy-decanoyl-ACP hydro-lyase (rxn05369_c0), EC 4.2.1.0
   8-methyl-3-hydroxy-decanoyl-ACP -> 8-methyl-trans-dec-2-enoyl-ACP + H2O  (cytosol_0)
   Genes: unknown gene

92. 8-methyl-trans-dec-2-enoyl-ACP:NAD+ oxidoreductase (A-specific) (rxn05435_c0), EC 1.3.1.0
   NADH + H+ + 8-methyl-trans-dec-2-enoyl-ACP -> NAD + 8-methyl-decanoyl-ACP  (cytosol_0)
   Genes: fig|384.1066.peg.2485 or fig|384.1066.peg.1435

93. 8-methyl-decanoyl-ACP:malonyl-[acyl-carrier-protein] C-acyltransferase (decarboxylating) (rxn05371_c0), EC 2.3.1.0
   Malonyl-acyl-carrierprotein- + 8-methyl-decanoyl-ACP -> CO2 + ACP + 10-methyl-3-oxo-dodecanoyl-ACP  (cytosol_0)
   Genes: fig|384.1066.peg.3241 and (fig|384.1066.peg.4440 or fig|384.1066.peg.6631 or fig|384.1066.peg.3979 or fig|384.1066.peg.4439 or fig|384.1066.peg.3147)

94. 10-methyl-3-oxo-dodecanoyl-ACP:NADP+ oxidoreductase (rxn05372_c0), EC 1.1.1.0
   H+ + NADPH + 10-methyl-3-oxo-dodecanoyl-ACP -> NADP + 10-methyl-3-hydroxy-dodecanoyl-ACP  (cytosol_0)
   Genes: unknown gene

95. 10-methyl-3-hydroxy-dodecanoyl-ACP hydro-lyase (rxn05373_c0), EC 4.2.1.0
   10-methyl-3-hydroxy-dodecanoyl-ACP -> 10-methyl-trans-dodec-2-enoyl-ACP + H2O  (cytosol_0)
   Genes: unknown gene

96. 10-methyl-trans-dodec-2-enoyl-ACP:NAD+ oxidoreductase (A-specific) (rxn05436_c0), EC 1.3.1.0
   NADH + H+ + 10-methyl-trans-dodec-2-enoyl-ACP -> NAD + 10-methyl-dodecanoyl-ACP  (cytosol_0)
   Genes: fig|384.1066.peg.1435 or fig|384.1066.peg.2485

97. 10-methyl-dodecanoyl-ACP:malonyl-[acyl-carrier-protein] C-acyltransferase (decarboxylating) (rxn05375_c0), EC 2.3.1.0
   Malonyl-acyl-carrierprotein- + 10-methyl-dodecanoyl-ACP -> CO2 + ACP + 12-methyl-3-oxo-tetra-decanoyl-ACP  (cytosol_0)
   Genes: fig|384.1066.peg.3241 and (fig|384.1066.peg.4439 or fig|384.1066.peg.3147 or fig|384.1066.peg.4440 or fig|384.1066.peg.3979 or fig|384.1066.peg.6631)

98. 12-methyl-3-oxo-tetra-decanoyl-ACP:NADP+ oxidoreductase (rxn05376_c0), EC 1.1.1.0
   NADPH + 12-methyl-3-oxo-tetra-decanoyl-ACP + H+ -> 12-methyl-3-hydroxy-tetra-decanoyl-ACP + NADP  (cytosol_0)
   Genes: unknown gene

99. 12-methyl-3-hydroxy-tetra-decanoyl-ACP hydro-lyase (rxn05377_c0), EC 4.2.1.0
   12-methyl-3-hydroxy-tetra-decanoyl-ACP -> H2O + 12-methyl-trans-tetra-dec-2-enoyl-ACP  (cytosol_0)
   Genes: unknown gene

100. 12-methyl-trans-tetra-dec-2-enoyl-ACP:NAD+ oxidoreductase (A-specific) (rxn05437_c0), EC 1.3.1.0
   NADH + H+ + 12-methyl-trans-tetra-dec-2-enoyl-ACP -> NAD + 12-methyl-tetra-decanoyl-ACP  (cytosol_0)
   Genes: fig|384.1066.peg.1435 or fig|384.1066.peg.2485

101. 12-methyl-tetra-decanoyl-ACP:malonyl-[acyl-carrier-protein] C-acyltransferase (decarboxylating) (rxn05379_c0), EC 2.3.1.0
   Malonyl-acyl-carrierprotein- + 12-methyl-tetra-decanoyl-ACP -> CO2 + ACP + 14-methyl-3-oxo-hexa-decanoyl-ACP  (cytosol_0)
   Genes: (fig|384.1066.peg.3147 or fig|384.1066.peg.4439 or fig|384.1066.peg.3979 or fig|384.1066.peg.6631 or fig|384.1066.peg.4440) and fig|384.1066.peg.3241

102. 14-methyl-3-oxo-hexa-decanoyl-ACP:NADP+ oxidoreductase (rxn05380_c0), EC 1.1.1.0
   14-methyl-3-oxo-hexa-decanoyl-ACP + H+ + NADPH -> NADP + 14-methyl-3-hydroxy-hexa-decanoyl-ACP  (cytosol_0)
   Genes: unknown gene

103. 14-methyl-3-hydroxy-hexa-decanoyl-ACP hydro-lyase (rxn05381_c0), EC 4.2.1.0
   14-methyl-3-hydroxy-hexa-decanoyl-ACP -> H2O + 14-methyl-trans-hexa-dec-2-enoyl-ACP  (cytosol_0)
   Genes: unknown gene

104. 14-methyl-trans-hexa-dec-2-enoyl-ACP:NAD+ oxidoreductase (A-specific) (rxn05438_c0), EC 1.3.1.0
   NADH + H+ + 14-methyl-trans-hexa-dec-2-enoyl-ACP -> NAD + 14-methyl-hexa-decanoyl-ACP  (cytosol_0)
   Genes: fig|384.1066.peg.2485 or fig|384.1066.peg.1435

105. 4-methyl-pentanoyl-ACP:malonyl-[acyl-carrier-protein] C-acyltransferase (decarboxylating) (rxn05413_c0), EC 2.3.1.0
   Malonyl-acyl-carrierprotein- + 4-methyl-pentanoyl-ACP -> CO2 + ACP + 6-methyl-3-oxo-heptanoyl-ACP  (cytosol_0)
   Genes: fig|384.1066.peg.3241 and (fig|384.1066.peg.4439 or fig|384.1066.peg.3147 or fig|384.1066.peg.4440 or fig|384.1066.peg.6631 or fig|384.1066.peg.3979)

106. 6-methyl-heptanoyl-ACP:malonyl-[acyl-carrier-protein] C-acyltransferase (decarboxylating) (rxn05417_c0), EC 2.3.1.0
   Malonyl-acyl-carrierprotein- + 6-methyl-heptanoyl-ACP -> CO2 + ACP + 8-methyl-3-oxo-nonanoyl-ACP  (cytosol_0)
   Genes: (fig|384.1066.peg.4439 or fig|384.1066.peg.3147 or fig|384.1066.peg.4440 or fig|384.1066.peg.6631 or fig|384.1066.peg.3979) and fig|384.1066.peg.3241

107. 12-methyl-tridecanoyl-ACP:malonyl-[acyl-carrier-protein] C-acyltransferase (decarboxylating) (rxn05429_c0), EC 2.3.1.0
   Malonyl-acyl-carrierprotein- + 12-methyl-tridecanoyl-ACP -> CO2 + ACP + 14-methyl-3-oxo-pentadecanoyl-ACP  (cytosol_0)
   Genes: fig|384.1066.peg.3241 and (fig|384.1066.peg.4439 or fig|384.1066.peg.3147 or fig|384.1066.peg.4440 or fig|384.1066.peg.3979 or fig|384.1066.peg.6631)

108. 5-methyl-hexanoyl-ACP:malonyl-[acyl-carrier-protein] C-acyltransferase (decarboxylating) (rxn05388_c0), EC 2.3.1.0
   Malonyl-acyl-carrierprotein- + 5-methyl-hexanoyl-ACP -> CO2 + ACP + 7-methyl-3-oxo-octanoyl-ACP  (cytosol_0)
   Genes: (fig|384.1066.peg.3147 or fig|384.1066.peg.4439 or fig|384.1066.peg.3979 or fig|384.1066.peg.6631 or fig|384.1066.peg.4440) and fig|384.1066.peg.3241

109. 7-methyl-3-oxo-octanoyl-ACP:NADP+ oxidoreductase (rxn05389_c0), EC 1.1.1.0
   H+ + 7-methyl-3-oxo-octanoyl-ACP + NADPH -> NADP + 7-methyl-3-hydroxy-octanoyl-ACP  (cytosol_0)
   Genes: unknown gene

110. 7-methyl-3-hydroxy-octanoyl-ACP hydro-lyase (rxn05390_c0), EC 4.2.1.0
   7-methyl-3-hydroxy-octanoyl-ACP -> H2O + 7-methyl-trans-oct-2-enoyl-ACP  (cytosol_0)
   Genes: unknown gene

111. 7-methyl-trans-oct-2-enoyl-ACP:NAD+ oxidoreductase (A-specific) (rxn05440_c0), EC 1.3.1.0
   NADH + H+ + 7-methyl-trans-oct-2-enoyl-ACP -> NAD + 7-methyl-octanoyl-ACP  (cytosol_0)
   Genes: fig|384.1066.peg.1435 or fig|384.1066.peg.2485

112. 4-methyl-hexanoyl-ACP:malonyl-[acyl-carrier-protein] C-acyltransferase (decarboxylating) (rxn05363_c0), EC 2.3.1.0
   Malonyl-acyl-carrierprotein- + 4-methyl-hexanoyl-ACP -> CO2 + ACP + 6-methyl-3-oxo-octanoyl-ACP  (cytosol_0)
   Genes: fig|384.1066.peg.3241 and (fig|384.1066.peg.3147 or fig|384.1066.peg.4439 or fig|384.1066.peg.3979 or fig|384.1066.peg.6631 or fig|384.1066.peg.4440)

113. 6-methyl-3-oxo-octanoyl-ACP:NADP+ oxidoreductase (rxn05364_c0), EC 1.1.1.0
   H+ + 6-methyl-3-oxo-octanoyl-ACP + NADPH -> 6-methyl-3-hydroxy-octanoyl-ACP + NADP  (cytosol_0)
   Genes: unknown gene

114. 6-methyl-3-hydroxy-octanoyl-ACP hydro-lyase (rxn05365_c0), EC 4.2.1.0
   6-methyl-3-hydroxy-octanoyl-ACP -> H2O + 6-methyl-trans-oct-2-enoyl-ACP  (cytosol_0)
   Genes: unknown gene

115. 6-methyl-trans-oct-2-enoyl-ACP:NAD+ oxidoreductase (A-specific) (rxn05434_c0), EC 1.3.1.0
   NADH + H+ + 6-methyl-trans-oct-2-enoyl-ACP -> NAD + 6-methyl-octanoyl-ACP  (cytosol_0)
   Genes: fig|384.1066.peg.2485 or fig|384.1066.peg.1435

116. 3-Oxooctodecanoyl-ACP:malonyl-[acyl-carrier-protein] C-acyltransferase (decarboxylating) (rxn05460_c0), EC 2.3.1.0
   hexadecanoyl-acp + Malonyl-acyl-carrierprotein- -> CO2 + ACP + 3-Oxooctodecanoyl-ACP  (cytosol_0)
   Genes: fig|384.1066.peg.3241 and (fig|384.1066.peg.6631 or fig|384.1066.peg.3979 or fig|384.1066.peg.4440 or fig|384.1066.peg.3147 or fig|384.1066.peg.4439)

117. 8-methyl-nonanoyl-ACP:malonyl-[acyl-carrier-protein] C-acyltransferase (decarboxylating) (rxn05421_c0), EC 2.3.1.0
   Malonyl-acyl-carrierprotein- + 8-methyl-nonanoyl-ACP -> CO2 + ACP + 10-methyl-3-oxo-undecanoyl-ACP  (cytosol_0)
   Genes: fig|384.1066.peg.3241 and (fig|384.1066.peg.4440 or fig|384.1066.peg.3979 or fig|384.1066.peg.6631 or fig|384.1066.peg.4439 or fig|384.1066.peg.3147)

118. 10-methyl-undecanoyl-ACP:malonyl-[acyl-carrier-protein] C-acyltransferase (decarboxylating) (rxn05425_c0), EC 2.3.1.0
   Malonyl-acyl-carrierprotein- + 10-methyl-undecanoyl-ACP -> CO2 + ACP + 12-methyl-3-oxo-tridecanoyl-ACP  (cytosol_0)
   Genes: fig|384.1066.peg.3241 and (fig|384.1066.peg.4439 or fig|384.1066.peg.3147 or fig|384.1066.peg.4440 or fig|384.1066.peg.3979 or fig|384.1066.peg.6631)

119. 5-methyl-3-oxo-hexanoyl-ACP:NADP+ oxidoreductase (rxn05385_c0), EC 1.1.1.0
   NADPH + 5-methyl-3-oxo-hexanoyl-ACP + H+ -> NADP + 5-methyl-3-hydroxy-hexanoyl-ACP  (cytosol_0)
   Genes: unknown gene

120. 5-methyl-3-hydroxy-hexanoyl-ACP hydro-lyase (rxn05386_c0), EC 4.2.1.0
   5-methyl-3-hydroxy-hexanoyl-ACP -> H2O + 5-methyl-trans-hex-2-enoyl-ACP  (cytosol_0)
   Genes: unknown gene

121. 5-methyl-trans-hex-2-enoyl-ACP:NAD+ oxidoreductase (A-specific) (rxn05439_c0), EC 1.3.1.0
   NADH + H+ + 5-methyl-trans-hex-2-enoyl-ACP -> NAD + 5-methyl-hexanoyl-ACP  (cytosol_0)
   Genes: fig|384.1066.peg.1435 or fig|384.1066.peg.2485

122. 4-methyl-3-oxo-hexanoyl-ACP:NADP+ oxidoreductase (rxn05360_c0), EC 1.1.1.0
   4-methyl-3-oxo-hexanoyl-ACP + H+ + NADPH -> NADP + 4-methyl-3-hydroxy-hexanoyl-ACP  (cytosol_0)
   Genes: unknown gene

123. 4-methyl-3-hydroxy-hexanoyl-ACP hydro-lyase (rxn05361_c0), EC 4.2.1.0
   4-methyl-3-hydroxy-hexanoyl-ACP -> 4-methyl-trans-hex-2-enoyl-ACP + H2O  (cytosol_0)
   Genes: unknown gene

124. 4-methyl-trans-hex-2-enoyl-ACP:NAD+ oxidoreductase (A-specific) (rxn05433_c0), EC 1.3.1.0
   NADH + H+ + 4-methyl-trans-hex-2-enoyl-ACP -> NAD + 4-methyl-hexanoyl-ACP  (cytosol_0)
   Genes: fig|384.1066.peg.1435 or fig|384.1066.peg.2485